Cardiolipin Biosynthesis CL(16:0/16:0/18:2(9Z,12Z)/16:0) (SMP0077202, PW078218)

Organism: Bos taurus
Category: Metabolite Pathway / Metabolic
Propagated by homology from SMP0027004

Summary
Cardiolipin (CL) is an important component of the inner mitochondrial membrane where it constitutes about 20% of the total lipid composition. It is essential for the optimal function of numerous enzymes that are involved in mitochondrial energy metabolism. (Wikipedia) Cardiolipin biosynthesis occurs mainly in the mitochondria, but there also exists an alternative synthesis route for CDP-diacylglycerol that takes place in the endoplasmic reticulum. This second route may supplement this pathway. All membrane-localized enzymes are coloured dark green in the image. First, dihydroxyacetone phosphate (or glycerone phosphate) from glycolysis is used by the cytosolic enzyme glycerol-3-phosphate dehydrogenase [NAD(+)] to synthesize sn-glycerol 3-phosphate. Second, the mitochondrial outer membrane enzyme glycerol-3-phosphate acyltransferase esterifies an acyl-group to the sn-1 position of sn-glycerol 3-phosphate to form 1-acyl-sn-glycerol 3-phosphate (lysophosphatidic acid or LPA). Third, the enzyme 1-acyl-sn-glycerol-3-phosphate acyltransferase converts LPA into phosphatidic acid (PA or 1,2-diacyl-sn-glycerol 3-phosphate) by esterifying an acyl-group to the sn-2 position of the glycerol backbone. PA is then transferred to the inner mitochondrial membrane to continue cardiolipin synthesis. Fourth, magnesium-dependent phosphatidate cytidylyltransferase catalyzes the conversion of PA into CDP-diacylglycerol. Fifth, CDP-diacylglycerol--glycerol-3-phosphate 3-phosphatidyltransferase synthesizes phosphatidylglycerophosphate (PGP). Sixth, phosphatidylglycerophosphatase and protein-tyrosine phosphatase dephosphorylates PGP to form phosphatidylglycerol (PG). Last, cardiolipin synthase catalyzes the synthesis of cardiolipin by transferring a phosphatidyl group from a second CDP-diacylglycerol to PG. It requires a divalent metal cation cofactor.

Steps
1. NADH + Dihydroxyacetone phosphate + Hydrogen Ion => NAD + Glycerol 3-phosphate; enzyme: Glycerol-3-phosphate dehydrogenase [NAD(+)], cytoplasmic (GPD1)
2. Palmityl-CoA + Glycerol 3-phosphate => Coenzyme A + LPA(16:0/0:0); enzyme: Dihydroxyacetone phosphate acyltransferase (GNPAT)
3. Palmityl-CoA + LPA(16:0/0:0) => Coenzyme A + PA(16:0/16:0); enzyme: 1-acyl-sn-glycerol-3-phosphate acyltransferase delta (AGPAT4)
4. Transport: PA(16:0/16:0) [Mitochondrial Outer Membrane] => PA(16:0/16:0) [Mitochondrial Inner Membrane]
5. Cytidine triphosphate + PA(16:0/16:0) => Pyrophosphate + CDP-DG(16:0/16:0); enzyme: Phosphatidate cytidylyltransferase 2 (CDS2); EC 2.7.7.41
6. Glycerol 3-phosphate + CDP-DG(16:0/16:0) => Cytidine monophosphate + PGP(16:0/16:0); enzyme: CDP-diacylglycerol--glycerol-3-phosphate 3-phosphatidyltransferase, mitochondrial (PGS1); EC 2.7.8.5
7. Water + PGP(16:0/16:0) => PG(16:0/16:0) + Phosphate; enzyme: Protein tyrosine phosphatase, mitochondrial 1 (PTPMT1)
8. PG(16:0/16:0) + CDP-DG(18:2(9Z,12Z)/16:0) => Cytidine monophosphate + CL(16:0/16:0/18:2(9Z,12Z)/16:0); enzyme: CRLS1 protein (CRLS1)

Linked pathways
Glycolysis via Dihydroxyacetone phosphate

Proteins
Glycerol-3-phosphate dehydrogenase [NAD(+)], cytoplasmic (GPD1, Q5EA88); Phosphatidate cytidylyltransferase 2 (CDS2, A0JNC1); Dihydroxyacetone phosphate acyltransferase (GNPAT, A4IF87); CDP-diacylglycerol--glycerol-3-phosphate 3-phosphatidyltransferase, mitochondrial (PGS1, Q2KJ28); CRLS1 protein (CRLS1, A5PJS7); Protein tyrosine phosphatase, mitochondrial 1 (PTPMT1, Q2NKZ7); 1-acyl-sn-glycerol-3-phosphate acyltransferase delta (AGPAT4, Q5E9R2)

Metabolites
CDP-DG(16:0/16:0); CDP-DG(18:2(9Z,12Z)/16:0); CL(16:0/16:0/18:2(9Z,12Z)/16:0); Coenzyme A; Cytidine monophosphate; Cytidine triphosphate; Dihydroxyacetone phosphate; Glycerol 3-phosphate; Hydrogen Ion; LPA(16:0/0:0); NAD; NADH; PA(16:0/16:0); PG(16:0/16:0); PGP(16:0/16:0); Palmityl-CoA; Phosphate; Pyrophosphate; Water

References
PMID 22409430, PMID 16305752, PMID 19393038